One subsystem of 2702.94 (emmamglass/bacterialvaginosis_interactions), a genome-scale metabolic model of Gardnerella vaginalis: 3 reactions and 5 genes.
The model file names no subsystems; reactions are grouped by the subsystem or pathway that their identifiers have in BiGG, VMH, KEGG or MetaCyc, so a group may be only a fragment of its pathway.
The model names genes by KEGG entries, such as gvg:HMPREF0421_20841. These are probably homologs, not this organism's own genes.

1. primary_alcohol:NAD+ oxidoreductase, EC 1.1.1.1, 1.1.1.71
   1-Alcohol + NAD <=> NADH + H+ + RCHO  (cytosol)
   Genes: gvg:HMPREF0421_20841 or sij:SCIP_0189 or std:SPPN_10495 or mdx:BTO20_12475

2. Acetyl-Coa C-Acyltransferase, Putative / 3-Ketoacyl-Coa Thiolase, Putative, EC 2.3.1.9
   2 Acetyl-CoA <=> CoA + Acetoacetyl-CoA  (cytosol)
   Genes: sij:SCIP_0384

3. Palmitaldehyde:NAD+ oxidoreductase, EC 1.2.1.48
   Hexadecanal + H2O + NAD <=> NADH + 2 H+ + Palmitate  (cytosol)

Genes: gvg:HMPREF0421_20841, sij:SCIP_0189, std:SPPN_10495, mdx:BTO20_12475, sij:SCIP_0384

Subsystem: Fatty Acid Degradation